One subsystem of NGO_556 (aimeepotter/Gc_GENRE_2022), a genome-scale metabolic model of an organism or community that the file does not name: 111 reactions and 95 genes.
The model file names no subsystems; reactions are grouped by the subsystem or pathway that their identifiers have in BiGG, VMH, KEGG or MetaCyc, so a group may be only a fragment of its pathway.

- L-Aspartate + H -> beta-Alanine + CO2 in the cytosol. Aspartate 1-decarboxylase (EC 4.1.1.11, 4.1.1.15), encoded by NGO0620.
- beta-Alanine + ATP + R-Pantoate -> AMP + H + R-Pantothenate + Diphosphate in the cytosol. Pantothenate synthase (EC 6.3.2.1), encoded by NGO0437.
- ATP + R-Pantothenate -> D-4-Phosphopantothenate + ADP + H in the cytosol. Pantothenate kinase (EC 2.7.1.33), encoded by NGO2001.
- D-4-Phosphopantothenate + CTP + L-Cysteine -> N--R-4-Phosphopantothenoyl-L-cysteine + CMP + H + Diphosphate in the cytosol. Phosphopantothenate-cysteine ligase (EC 6.3.2.5), encoded by NGO1307.
- N--R-4-Phosphopantothenoyl-L-cysteine + H -> CO2 + Pantetheine-4-phosphate in the cytosol. Phosphopantothenoylcysteine decarboxylase (EC 4.1.1.36), encoded by NGO1307.
- ATP + H + Pantetheine-4-phosphate -> Dephospho-CoA + Diphosphate in the cytosol. Pantetheine-phosphate adenylyltransferase (EC 2.7.7.3), encoded by NGO2085.
- ATP + Dephospho-CoA -> ADP + Coenzyme-A + H in the cytosol. Dephospho-CoA kinase (EC 2.7.1.24), encoded by NGO1671.
- Coenzyme-A -> acyl-carrier-protein + H + Adenosine-3-5-bisphosphate in the cytosol. Acyl-carrier protein synthase (EC 2.7.8.7), encoded by NGO1507.
- L-Alanine + H + Pimeloyl-CoA <-> 8-Amino-7-oxononanoate + CO2 + Coenzyme-A in the cytosol. 8-amino-7-oxononanoate synthase (EC 2.3.1.47), encoded by NGO1483.
- 8-Amino-7-oxononanoate + S-Adenosyl-L-methionine + 1e-07 Pyridoxal-5-phosphate -> S-Adenosyl-4-methylthio-2-oxobutanoate + 7-8-Diaminononanoate in the cytosol. Adenosylmethionine-8-amino-7-oxononanoate transaminase (EC 2.6.1.62), encoded by NGO0308.
- ATP + CO2 + 7-8-Diaminononanoate -> ADP + Dethiobiotin + 3 H + Phosphate in the cytosol. Dethiobiotin synthase (EC 6.3.3.3), encoded by NGO0309.
- S-Adenosyl-L-methionine + Dethiobiotin + H -> Biotin + 5-Deoxyadenosine + H2O + L-Methionine + O2 in the cytosol. Biotin synthase (EC 2.8.1.6), encoded by NGO0813 or NGO0813.
- 5-Deoxyadenosine + H2O -> 5-deoxyribose + Adenine in the cytosol. 5'-deoxyadenosine nuclosidase, encoded by NGO0345.
- chorismate -> 4-Hydroxybenzoate + Pyruvate in the cytosol. Chorismate pyruvate lyase (EC 4.1.3.40), encoded by NGO0310.
- 4-Hydroxybenzoate + all-trans-Octaprenyl-diphosphate -> 3-Octaprenyl-4-hydroxybenzoate + Diphosphate in the cytosol. Hydroxybenzoate octaprenyltransferase (EC 2.5.1.39), encoded by NGO0312.
- 3-Octaprenyl-4-hydroxybenzoate + H -> 2-Octaprenylphenol + CO2 in the cytosol. Octaprenyl-hydroxybenzoate decarboxylase (EC 4.1.1.98), encoded by NGO2140 or NGO1345.
- 2-Octaprenylphenol + 0.5 O2 -> 2-Octaprenyl-6-hydroxyphenol in the cytosol. 2-Octaprenylphenol hydroxylase, encoded by NGO1424.
- 2-Octaprenyl-6-hydroxyphenol + S-Adenosyl-L-methionine -> 2-Octaprenyl-6-methoxyphenol + S-Adenosyl-L-homocysteine + H in the cytosol. 2-octaprenyl-6-hydroxyphenol methylase (EC 2.1.1.222), encoded by NGO2074.
- 2-Octaprenyl-6-methoxyphenol + 0.5 O2 -> 2-Octaprenyl-6-methoxy-1-4-benzoquinol in the cytosol. 2-octaprenyl-6-methoxyphenol hydroxylase, encoded by NGO1678.
- 2-Octaprenyl-6-methoxy-1-4-benzoquinol + S-Adenosyl-L-methionine -> 2-Octaprenyl-3-methyl-6-methoxy-1-4-benzoquinol + S-Adenosyl-L-homocysteine + H in the cytosol. 2-Octaprenyl-6-methoxy-benzoquinol methylase (EC 2.1.1.201), encoded by NGO0321.
- 2-Octaprenyl-3-methyl-6-methoxy-1-4-benzoquinol + 0.5 O2 -> 2-Octaprenyl-3-methyl-5-hydroxy-6-methoxy-1-4-benzoquinol in the cytosol. 2-Octaprenyl-3-methyl-6-methoxy-1,4-benzoquinol hydroxylase, encoded by NGO1678.
- 2-Octaprenyl-3-methyl-5-hydroxy-6-methoxy-1-4-benzoquinol + S-Adenosyl-L-methionine -> S-Adenosyl-L-homocysteine + H + Ubiquinol-8 in the cytosol. 3-Dimethylubiquinonol 3-methyltransferase (EC 2.1.1.64), encoded by NGO2074.
- Glyceraldehyde-3-phosphate + H + Pyruvate + 1e-07 Thiamine-diphosphate -> CO2 + 1-deoxy-D-xylulose-5-phosphate in the cytosol. 1-deoxy-D-xylulose 5-phosphate synthase (EC 2.2.1.7), encoded by NGO0036.
- 1-deoxy-D-xylulose-5-phosphate + H + Nicotinamide-adenine-dinucleotide-phosphate--reduced -> 2-C-methyl-D-erythritol-4-phosphate + Nicotinamide-adenine-dinucleotide-phosphate in the cytosol. 1-deoxy-D-xylulose reductoisomerase (EC 1.1.1.267), encoded by NGO1799.
- 2-C-methyl-D-erythritol-4-phosphate + CTP + H -> 4-cytidine-5-diphospho-2-C-methyl-D-erythritol + Diphosphate in the cytosol. 2-C-methyl-D-erythritol 4-phosphate cytidylyltransferase (EC 2.7.7.60), encoded by NGO0972.
- 4-cytidine-5-diphospho-2-C-methyl-D-erythritol + ATP -> 2-phospho-4-cytidine-5-diphospho-2-C-methyl-D-erythritol + ADP + H in the cytosol. 4-(cytidine 5'-diphospho)-2-C-methyl-D-erythritol kinase (EC 2.7.1.148), encoded by NGO0440.
- 2-phospho-4-cytidine-5-diphospho-2-C-methyl-D-erythritol -> 2-C-methyl-D-erythritol-2-4-cyclodiphosphate + CMP in the cytosol. 2-C-methyl-D-erythritol 2,4-cyclodiphosphate synthase (EC 4.6.1.12), encoded by NGO0971.
- 2-C-methyl-D-erythritol-2-4-cyclodiphosphate + Nicotinamide-adenine-dinucleotide--reduced -> 1-hydroxy-2-methyl-2-E-butenyl-4-diphosphate + H2O + Nicotinamide-adenine-dinucleotide in the cytosol. 2C-methyl-D-erythritol 2,4 cyclodiphosphate dehydratase, encoded by NGO0594.
- 1-hydroxy-2-methyl-2-E-butenyl-4-diphosphate + H + Nicotinamide-adenine-dinucleotide--reduced -> Dimethylallyl-diphosphate + H2O + Nicotinamide-adenine-dinucleotide in the cytosol. 1-hydroxy-2-methyl-2-(E)-butenyl 4-diphosphate reductase (dmpp) (EC 1.17.1.2), encoded by NGO0072.
- Dimethylallyl-diphosphate + Isopentenyl-diphosphate -> Geranyl-diphosphate + Diphosphate in the cytosol. Dimethylallyltranstransferase (EC 2.5.1.1), encoded by NGO1735.
- Geranyl-diphosphate + Isopentenyl-diphosphate -> Farnesyl-diphosphate + Diphosphate in the cytosol. Geranyltranstransferase (EC 2.5.1.10), encoded by NGO1735.
- Farnesyl-diphosphate + 5 Isopentenyl-diphosphate -> all-trans-Octaprenyl-diphosphate + 5 Diphosphate in the cytosol. Octaprenyl pyrophosphate synthase (EC 2.5.1.90), encoded by NGO1675.
- Farnesyl-diphosphate + 8 Isopentenyl-diphosphate -> 8 Diphosphate + Undecaprenyl-diphosphate in the cytosol. Undecaprenyl diphosphate synthase (EC 2.5.1, 2.5.1.31, 2.5.1.), encoded by NGO1797.
- 5-amino-1-5-phospho-D-ribosyl-imidazole + H2O + Nicotinamide-adenine-dinucleotide -> 4-Amino-5-hydroxymethyl-2-methylpyrimidine + 2 Formate + 3 H + Nicotinamide-adenine-dinucleotide--reduced in the cytosol. 4-amino-2-methyl-5-phosphomethylpyrimidine synthetase, encoded by NGO2041.
- 4-Amino-5-hydroxymethyl-2-methylpyrimidine + ATP -> 4-Amino-2-methyl-5-phosphomethylpyrimidine + ADP + H in the cytosol. Hydroxymethylpyrimidine kinase (ATP) (EC 2.7.1.49), encoded by NGO1160.
- 4-Amino-2-methyl-5-phosphomethylpyrimidine + ATP -> 2-Methyl-4-amino-5-hydroxymethylpyrimidine-diphosphate + ADP in the cytosol. Phosphomethylpyrimidine kinase (EC 2.7.4.7), encoded by NGO1160.
- 2-Methyl-4-amino-5-hydroxymethylpyrimidine-diphosphate + H2O -> 4-Amino-2-methyl-5-phosphomethylpyrimidine + H + Phosphate in the cytosol. 2-Methyl-4-amino-5-hydroxymethylpyrimidine diphosphatase, encoded by NGO1506.
- 2-Methyl-4-amino-5-hydroxymethylpyrimidine-diphosphate + 4-Methyl-5-2-phosphoethyl-thiazole + H -> Diphosphate + Thiamin-monophosphate in the cytosol. Thiamine-phosphate diphosphorylase (EC 2.5.1.3), encoded by NGO2007.
- ATP + Thiamin-monophosphate -> ADP + Thiamine-diphosphate in the cytosol. Thiamine-phosphate kinase (EC 2.7.4.16), encoded by NGO1575.
- H2O + Thiamine-diphosphate -> H + Phosphate + Thiamin-monophosphate in the cytosol. Thiamin pyrophosphatase (EC 3.6.1, 3.6.1.-, 3.6.1.15), encoded by NGO0221.
- D-Erythrose-4-phosphate + H2O + Nicotinamide-adenine-dinucleotide <-> 4-Phospho-D-erythronate + 2 H + Nicotinamide-adenine-dinucleotide--reduced in the cytosol. Erythrose 4-phosphate dehydrogenase (EC 1.2.1.72), encoded by Orphan.
- 4-Phospho-D-erythronate + Nicotinamide-adenine-dinucleotide <-> H + Nicotinamide-adenine-dinucleotide--reduced + 2-Oxo-3-hydroxy-4-phosphobutanoate in the cytosol. Erythronate 4-phosphate (4per) dehydrogenase (EC 1.1.1.290), encoded by Orphan.
- 1-hydroxy-2-methyl-2-E-butenyl-4-diphosphate + H + Nicotinamide-adenine-dinucleotide--reduced -> H2O + Isopentenyl-diphosphate + Nicotinamide-adenine-dinucleotide in the cytosol. 1-hydroxy-2-methyl-2-(E)-butenyl 4-diphosphate reductase (ipdp) (EC 1.17.1.2), encoded by NGO0072.
- H2O + Nicotinamide-adenine-dinucleotide -> AMP + 2 H + NMN in the cytosol. NAD diphosphatase (EC 3.6.1.22, 3.6.1.9), encoded by NGO0235.
- ATP + H + NMN -> Nicotinamide-adenine-dinucleotide + Diphosphate in the cytosol. Nicotinamide-nucleotide adenylyltransferase (EC 2.7.7.1, 2.7.7.18), encoded by NGO2080.
- ATP + Nicotinamide-adenine-dinucleotide -> ADP + H + Nicotinamide-adenine-dinucleotide-phosphate in the cytosol. NAD kinase (EC 2.7.1.23), encoded by NGO0390.
- 7-8-Dihydrofolate + H + Nicotinamide-adenine-dinucleotide-phosphate--reduced <-> Nicotinamide-adenine-dinucleotide-phosphate + 5-6-7-8-Tetrahydrofolate in the cytosol. Dihydrofolate reductase (EC 1.5.1.3), encoded by NGO1694.
- 1-deoxy-D-xylulose-5-phosphate + Nicotinamide-adenine-dinucleotide + O-Phospho-4-hydroxy-L-threonine -> CO2 + 2 H2O + H + Nicotinamide-adenine-dinucleotide--reduced + Pyridoxine-5-phosphate + Phosphate in the cytosol. Pyridoxine 5'-phosphate synthase, encoded by NGO1786 and NGO1508.
- Flavin-adenine-dinucleotide-oxidized + H + Nicotinamide-adenine-dinucleotide--reduced -> Flavin-adenine-dinucleotide-reduced + Nicotinamide-adenine-dinucleotide in the cytosol. FAD reductase (EC 1.5.1.45), encoded by NGO0059.
- Flavin-adenine-dinucleotide-reduced + 2 Fe3 <-> Flavin-adenine-dinucleotide-oxidized + 2 Fe2 + 2 H in the cytosol. Fe(III) reduction, encoded by Orphan.
- L-Aspartate + 1e-07 Flavin-adenine-dinucleotide-oxidized + Ubiquinone-8 -> H + Iminoaspartate + Ubiquinol-8 in the cytosol. L-aspartate oxidase, encoded by NGO1568.
- Dihydroxyacetone-phosphate + Iminoaspartate -> 2 H2O + Phosphate + Quinolinate in the cytosol. Quinolinate synthase (EC 2.5.1.72), encoded by NGO1567.
- 2 H + 5-Phospho-alpha-D-ribose-1-diphosphate + Quinolinate -> CO2 + Nicotinate-D-ribonucleotide + Diphosphate in the cytosol. Nicotinate-nucleotide diphosphorylase (carboxylating) (EC 2.4.2.19), encoded by NGO1565.
- L-Aspartate + 1e-07 Flavin-adenine-dinucleotide-oxidized + Fumarate -> H + Iminoaspartate + Succinate in the cytosol. L-aspartate oxidase (EC 1.5.99), encoded by NGO1568.
- L-Aspartate + 1e-07 Flavin-adenine-dinucleotide-oxidized + O2 -> Hydrogen-peroxide + H + Iminoaspartate in the cytosol. L-aspartate oxidase (EC 1.4.3.16), encoded by NGO1568.
- 1e-07 Flavin-adenine-dinucleotide-oxidized + 3 O2 + 2 Protoporphyrinogen-IX -> 6 H2O + 2 Protoporphyrin in the cytosol. Protoporphyrinogen oxidase (aerobic) (EC 1.3.3.4), encoded by NGO1692.
- Fe2 + Protoporphyrin -> 2 H + Protoheme in the cytosol. Ferrochelatase (EC 4.99.1.1), encoded by Orphan.
- dihydrosirohydrochlorin + Fe2 + Nicotinamide-adenine-dinucleotide -> 4 H + Nicotinamide-adenine-dinucleotide--reduced + Siroheme in the cytosol. Sirohydrochlorin dehydrogenase (NAD) (EC 1.3.1.76), encoded by NGO0806.
- H + Nicotinamide-adenine-dinucleotide--reduced + Riboflavin -> Nicotinamide-adenine-dinucleotide + Reduced riboflavin in the cytosol. Flavin reductase (NAD) (EC 1.5.1.41), encoded by NGO0388.
- O2 + Pyridoxine-5-phosphate -> Hydrogen-peroxide + Pyridoxal-5-phosphate in the cytosol. Pyridoxine 5'-phosphate oxidase (EC 1.4.3.5), encoded by NGO0658.
- 4-amino-4-deoxychorismate + 1e-07 Pyridoxal-5-phosphate -> 4-Aminobenzoate + H + Pyruvate in the cytosol. 4-aminobenzoate synthase (EC 4.1.3.38), encoded by NGO2112.
- 4-Aminobenzoate + 6-hydroxymethyl-dihydropterin-pyrophosphate -> Dihydropteroate + Diphosphate in the cytosol. Dihydropteroate synthase (EC 2.5.1.15), encoded by NGO1342.
- ATP + Dihydropteroate + L-Glutamate -> ADP + 7-8-Dihydrofolate + H + Phosphate in the cytosol. Dihydrofolate synthase (EC 6.3.2.12, 6.3.2.17), encoded by NGO0266.
- chorismate + L-Glutamine + 1e-07 Pyridoxal-5-phosphate -> 4-amino-4-deoxychorismate + L-Glutamate in the cytosol. 4-amino-4-deoxychorismate synthase (EC 2.6.1.85), encoded by NGO2112.
- ATP + L-Cysteine + L-Glutamate -> ADP + gamma-L-Glutamyl-L-cysteine + H + Phosphate in the cytosol. Gamma-glutamylcysteine synthetase (EC 6.3.2.2), encoded by NGO0680.
- ATP + gamma-L-Glutamyl-L-cysteine + Glycine -> ADP + Reduced-glutathione + H + Phosphate in the cytosol. Glutathione synthetase (EC 6.3.2.3), encoded by NGO1217.
- Formaldehyde + Reduced-glutathione <-> hydroxymethylglutathione in the cytosol. Formaldehyde glutathione ligase (spontaneous) (EC 4.4.1.22), encoded by Sgene.
- ATP + L-Glutamate + tRNA-Glu -> AMP + L-Glutamyl-tRNA-Glu + Diphosphate in the cytosol. Glutamyl-tRNA synthetase (EC 6.1.1, 6.1.1.17, 6.1.1.24), encoded by NGO1926.
- L-Glutamyl-tRNA-Glu + H + Nicotinamide-adenine-dinucleotide-phosphate--reduced -> L-Glutamate-1-semialdehyde + Nicotinamide-adenine-dinucleotide-phosphate + tRNA-Glu in the cytosol. Glutamyl-tRNA reductase (EC 1.2.1.70), encoded by NGO1403.
- L-Glutamate-1-semialdehyde <-> 5-Amino-4-oxopentanoate in the cytosol. Glutamate-1-semialdehyde aminotransferase (EC 5.4.3.8), encoded by NGO0040.
- 2 5-Amino-4-oxopentanoate + 1e-07 Zinc -> 2 H2O + H + Porphobilinogen in the cytosol. Porphobilinogen synthase (EC 4.2.1.24), encoded by NGO0385.
- H2O + 4 Porphobilinogen -> Hydroxymethylbilane + 4 Ammonium in the cytosol. Hydroxymethylbilane synthase (EC 2.5.1.61, 4.3.1.8), encoded by NGO0146.
- Hydroxymethylbilane -> H2O + Uroporphyrinogen-III in the cytosol. Uroporphyrinogen-III synthase (EC 4.2.1.75), encoded by NGO0359.
- 2 S-Adenosyl-L-methionine + Uroporphyrinogen-III -> 2 S-Adenosyl-L-homocysteine + dihydrosirohydrochlorin + H in the cytosol. Uroporphyrinogen methyltransferase (EC 2.1.1.107), encoded by NGO0806 and NGO0360.
- 4 H + Uroporphyrinogen-III -> 4 CO2 + Coproporphyrinogen-III in the cytosol. Uroporphyrinogen decarboxylase (uroporphyrinogen III) (EC 4.1.1.37), encoded by NGO0362.
- 2 S-Adenosyl-L-methionine + Coproporphyrinogen-III -> 2 CO2 + 2 5-Deoxyadenosine + 2 L-Methionine + Protoporphyrinogen-IX in the cytosol. Oxygen Independent coproporphyrinogen-III oxidase (EC 1.3.98.3, 1.3.99.22), encoded by NGO0234 or NGO1580.
- 3 Fumarate + Protoporphyrinogen-IX -> Protoporphyrin + 3 Succinate in the cytosol. Protoporphyrinogen oxidase (anaerobic) (EC 1.3.3.4), encoded by Orphan.
- L-Glutamate + 2-Oxo-3-hydroxy-4-phosphobutanoate <-> 2-Oxoglutarate + O-Phospho-4-hydroxy-L-threonine in the cytosol. O-Phospho-4-hydroxy-L-threonine:2-oxoglutarate aminotransferase (EC 2.6.1.52), encoded by NGO1283.
- H2O + O-Phospho-4-hydroxy-L-threonine -> 4-Hydroxy-L-threonine + Phosphate in the cytosol. 4-Hydroxy-L-threonine synthase (EC 4.2.3, 4.2.3.1), encoded by NGO0689.
- ATP + L-Cysteine + 1-deoxy-D-xylulose-5-phosphate + L-Tyrosine -> 4-Hydroxy-benzyl-alcohol + 4-Methyl-5-2-phosphoethyl-thiazole + L-Alanine + AMP + CO2 + H2O + H + Diphosphate in the cytosol. Thiazole phosphate synthesis, encoded by NGO2019 and NGO2005 and NGO0636 and Orphan and Orphan.
- D-Ribulose-5-phosphate -> 3-4-dihydroxy-2-butanone-4-phosphate + Formate + H in the cytosol. 3,4-Dihydroxy-2-butanone-4-phosphate synthase (EC 4.1.99.12), encoded by NGO0704.
- 4-1-D-Ribitylamino-5-aminouracil + 3-4-dihydroxy-2-butanone-4-phosphate -> 6-7-Dimethyl-8-1-D-ribityl-lumazine + 2 H2O + Phosphate in the cytosol. Riboflavin synthase (EC 2.5.1.78, 2.5.1.9), encoded by NGO0257.
- 2 6-7-Dimethyl-8-1-D-ribityl-lumazine -> 4-1-D-Ribitylamino-5-aminouracil + Riboflavin in the cytosol. Riboflavin synthase (EC 2.5.1.9), encoded by NGO0755.
- ATP + Riboflavin -> ADP + FMN + H in the cytosol. Riboflavin kinase (EC 2.7.1.26), encoded by NGO0068.
- ATP + FMN + H -> Flavin-adenine-dinucleotide-oxidized + Diphosphate in the cytosol. FMN adenylyltransferase (EC 2.7.7.2), encoded by NGO0068.
- H + Nicotinamide-adenine-dinucleotide-phosphate--reduced + Riboflavin -> Reduced riboflavin + Nicotinamide-adenine-dinucleotide-phosphate in the cytosol. Flavin reductase (EC 1.5.1.41), encoded by NGO0388.
- ATP + GDP -> AMP + H + Guanosine-3-5-bis-diphosphate in the cytosol. GDP diphosphokinase (EC 2.7.6.5), encoded by NGO1308.
- H2O + Guanosine-3-5-bis-diphosphate -> GDP + Diphosphate in the cytosol. Guanosine-3',5'-bis(diphosphate) 3'-diphosphatase (EC 3.1.7.2), encoded by NGO1308.
- GTP + H2O -> 2-Amino-4-hydroxy-6-erythro-1-2-3-trihydroxypropyl-dihydropteridine-triphosphate + Formate + H in the cytosol. GTP cyclohydrolase I (EC 3.5.4.16), encoded by NGO0387.
- 2-Amino-4-hydroxy-6-erythro-1-2-3-trihydroxypropyl-dihydropteridine-triphosphate <-> dihydromonapterin-triphosphate in the cytosol. Dihydroneopterin triphosphate 2'-epimerase (EC 5.1.99.), encoded by NGO0857.
- 2-Amino-4-hydroxy-6-erythro-1-2-3-trihydroxypropyl-dihydropteridine-triphosphate + H2O -> Dihydroneopterin-monophosphate + H + Diphosphate in the cytosol. Dihydroneopterin triphosphate pyrophosphatase (EC 3.6.1.67), encoded by NGO0224.
- Dihydroneopterin-monophosphate + H2O -> Dihydroneopterin + Phosphate in the cytosol. Dihydroneopterin monophosphate dephosphorylase (EC 3.6.1, 3.6.1.-), encoded by NGO1334.
- 2-Amino-4-hydroxy-6-erythro-1-2-3-trihydroxypropyl-dihydropteridine-triphosphate + H2O -> 6-carboxy-5,6,7,8-tetrahydropterin + Acetaldehyde + H + Inorganic-triphosphate in the cytosol. 6-carboxy-5,6,7,8-tetrahydropterin synthase (EC 4.1.2.50), encoded by NGO0131. Rhea http://identifiers.org/rhea/27966, http://identifiers.org/rhea/27967.
- 6-carboxy-5,6,7,8-tetrahydropterin + H -> 7-deaza-7-carboxyguanine + Ammonium in the cytosol. 7-deaza-7-carboxyguanine synthase (EC 4.3.99.3), encoded by NGO00720. Rhea http://identifiers.org/rhea/27974, http://identifiers.org/rhea/27975.
- ATP + 7-deaza-7-carboxyguanine + Ammonium -> ADP + H2O + H + Phosphate + 7-cyano-7-carbaguanine in the cytosol. 7-cyano-7-carbaguanine synthase (EC 6.3.4.20), encoded by NGO0129. Rhea http://identifiers.org/rhea/27982, http://identifiers.org/rhea/27983.
- 7-cyano-7-carbaguanine + 3 H + 2 Nicotinamide-adenine-dinucleotide-phosphate--reduced -> 7-aminomethyl-7-deazaguanine + 2 Nicotinamide-adenine-dinucleotide-phosphate in the cytosol. 7-cyano-7-deazaguanine reductase (EC 1.7.1.13), encoded by NGO1684. Rhea http://identifiers.org/rhea/13409, http://identifiers.org/rhea/13410.
- GTP + 3 H2O -> 2-5-Diamino-6-ribosylamino-4-3H-pyrimidinone-5-phosphate + Formate + 2 H + Diphosphate in the cytosol. GTP cyclohydrolase II (25drapp) (EC 3.5.4.25), encoded by NGO0704 or NGO1134.
- 2-5-Diamino-6-ribosylamino-4-3H-pyrimidinone-5-phosphate + H2O + H -> 5-Amino-6-5-phosphoribosylamino-uracil + Ammonium in the cytosol. Diaminohydroxyphosphoribosylaminopryrimidine deaminase (25drapp) (EC 3.5.4.26), encoded by NGO0089.
- 5-Amino-6-5-phosphoribosylamino-uracil + H + Nicotinamide-adenine-dinucleotide-phosphate--reduced -> 5-Amino-6-5-phosphoribitylamino-uracil + Nicotinamide-adenine-dinucleotide-phosphate in the cytosol. 5-amino-6-(5-phosphoribosylamino)uracil reductase (EC 1.1.1.193), encoded by NGO0089.
- 5-Amino-6-5-phosphoribitylamino-uracil + H2O -> 4-1-D-Ribitylamino-5-aminouracil + Phosphate in the cytosol. Pyrimidine phosphatase (EC 3.1.3.-, 3.1.3.104), encoded by Orphan.
- ATP + GTP -> AMP + Guanosine-3-diphosphate-5-triphosphate + H in the cytosol. GTP diphosphokinase (EC 2.7.6.5), encoded by NGO1382.
- Guanosine-3-diphosphate-5-triphosphate + H2O -> H + Phosphate + Guanosine-3-5-bis-diphosphate in the cytosol. Guanosine-5'-triphosphate,3'-diphosphate diphosphatase (EC 3.6.1.11, 3.6.1.40), encoded by NGO1041.
- 6-hydroxymethyl-dihydropterin + ATP -> 6-hydroxymethyl-dihydropterin-pyrophosphate + AMP + H in the cytosol. 6-hydroxymethyl-dihydropterin pyrophosphokinase (EC 2.7.6.3), encoded by NGO0323.
- 3-Methyl-2-oxobutanoate + H2O + 5-10-Methylenetetrahydrofolate -> 2-Dehydropantoate + 5-6-7-8-Tetrahydrofolate in the cytosol. 3-methyl-2-oxobutanoate hydroxymethyltransferase (EC 2.1.2.11), encoded by NGO0436.
- 2-Dehydropantoate + H + Nicotinamide-adenine-dinucleotide-phosphate--reduced -> Nicotinamide-adenine-dinucleotide-phosphate + R-Pantoate in the cytosol. 2-dehydropantoate 2-reductase (EC 1.1.1.169), encoded by Orphan.
- ATP + Deamino-NAD + Ammonium -> AMP + H + Nicotinamide-adenine-dinucleotide + Diphosphate in the cytosol. NAD synthase (nh3) (EC 6.3.1.5, 6.3.5.1), encoded by NGO0654.
- H2O + Nicotinamide -> Nicotinate + Ammonium in the cytosol. Nicotinamidase (EC 3.5.1.19), encoded by NGO1933.
- ATP + H2O + Nicotinate + 5-Phospho-alpha-D-ribose-1-diphosphate -> ADP + Nicotinate-D-ribonucleotide + Phosphate + Diphosphate in the cytosol. Nicotinic acid mononucleotide pyrophosphorylase (EC 6.3.4.21), encoded by NGO0962.
- H2O + O2 + Pyridoxamine-5-phosphate -> Hydrogen-peroxide + Ammonium + Pyridoxal-5-phosphate in the cytosol. Pyridoxamine 5'-phosphate oxidase (EC 1.4.3.5), encoded by NGO0658.
- S-Formylglutathione + H2O -> Formate + Reduced-glutathione + H in the cytosol. S-Formylglutathione hydralase (EC 3.1.2.12), encoded by NGO0600.
- ATP + Thiamin -> ADP + H + Thiamin-monophosphate in the cytosol. Thiamine kinase (EC 2.7.1.89), encoded by Orphan.

Subsystem: Cofactor and Prosthetic Group Biosynthesis